AGORA2 Escherichia coli B093: Miscellaneous
Organism: Escherichia coli B093
15 reactions and 33 genes.

reaction | equation | compartment | EC | gene rule | PMID
AAPAT: ADP:alpha-D-aldose-1-phosphate adenylyltransferase | ADP + beta-L-Aldose 1-phosphate <=> ADP-aldose + phosphate | cytosol | - | WP_001090363.1 | -
AMDH: Amide hydrolase | Amide + H2O <=> R total + Ammonium | cytosol | - | ESNG_RS02940 or WP_001361903.1 | -
CSDPGS: cyclic 2,3-diphosphoglycerate synthase | 2,3-bisphosphonato-D-glycerate(5-) + ATP + H+ <=> ADP + Cyclic 2,3-bisphospho-D-glycerate + phosphate | cytosol | - | ESNG_RS19860 or WP_001219237.1 | -
GLYALDPP: D-Glyceraldehyde 3-phosphate phosphatase | L-arginine + Glyceraldehyde 3-phosphate <=> H+ + L-N2-(2-Carboxyethyl)arginine + phosphate | cytosol | - | WP_000357259.1 or ESNG_RS23440 | -
H2CO3D: Carboxylic Acid Dissociation | CO2 + H2O <=> H+ + Bicarbonate | cytosol | 4.2.1.1 | ESNG_RS02335 or WP_000658640.1 or ESNG_RS09355 or WP_000651599.1 | -
HMR_9492: Peptidylproline Cis-Trans-Isomerase | Peptidylproline-(Omega=0) <=> Peptidylproline-(Omega=180) | cytosol | 5.2.1.8 | WP_000861334.1 | -
HMR_9522: Aminoacyl-tRNA Aminoacylhydrolase | N-Substituted-Aminoacyl-tRNA + H2O => N-Substituted-Amino-Acid + tRNA | cytosol | 3.1.1.29 | ESNG_RS05690 | -
OHNADOR: alcohol:NAD+ oxidoreductase | 2-Hydroxymethylnaphthalene + NAD+ <=> 2-Naphthaldehyde + H+ + NADH | cytosol | - | ESNG_RS08545 or WP_000108050.1 or WP_000108052.1 or ESNG_RS02775 or WP_000646083.1 or ESNG_RS03060 or ESNG_RS00885 or ESNG_RS04965 or ESNG_RS11665 or WP_001058802.1 or WP_001361601.1 or ESNG_RS17970 or WP_000864948.1 | -
OHOR: alcohol:NAD+ oxidoreductase | 1-Hydroxymethylnaphthalene + NAD+ <=> 1-Naphthaldehyde + H+ + NADH | cytosol | - | WP_001361601.1 or ESNG_RS17970 or WP_000864948.1 or ESNG_RS02775 or WP_000646083.1 or ESNG_RS00885 or ESNG_RS03060 or ESNG_RS04965 or WP_001058802.1 or ESNG_RS11665 or ESNG_RS08545 or WP_000108050.1 or WP_000108052.1 | -
OPMEPH: Orthophosphoric-monoester phosphohydrolase (alkaline optimum) | H2O + Phosphate monoester <=> H+ + alcohol + phosphate | cytosol | - | WP_000114247.1 | -
PDT: NAD+:peptide-diphthamide N-(ADP-D-ribosyl)transferase | NAD+ + Peptide diphthamide <=> H+ + Nicotinamide + Peptide N-(ADP-D-ribosyl)diphthamide | cytosol | - | WP_000477811.1 or ESNG_RS18415 | -
POHNADOR: primary_alcohol:NAD+ oxidoreductase | Primary alcohol + NAD+ <=> Aldehyde + H+ + NADH | cytosol | - | WP_001361601.1 or WP_000864948.1 or ESNG_RS17970 or WP_000646083.1 or ESNG_RS02775 or ESNG_RS00885 or ESNG_RS03060 or ESNG_RS04965 or WP_001058802.1 or ESNG_RS11665 or ESNG_RS08545 or WP_000108052.1 or WP_000108050.1 | -
PPH: [Acetyl-CoA carboxylase] phosphate phosphohydrolase | [Acetyl-CoA carboxylase] phosphate + H2O <=> [Acetyl-CoA carboxylase] + H+ + phosphate | cytosol | - | WP_000482901.1 | -
PRDX: Peroxidase (Multiple Substrates) | Hydrogen peroxide + methanol => formaldehyde + 2 H2O | cytosol | 1.11.1.21, 1.11.1.6, 1.11.1.7 | (ESNG_RS02870 or ESNG_RS15730) or (ESNG_RS02870 or WP_001199147.1) | -
SOHOR: Secondary_alcohol:NAD+ oxidoreductase | Secondary alcohol + NAD+ <=> H+ + Ketone + NADH | cytosol | - | WP_000864948.1 or ESNG_RS17970 or WP_001361601.1 or ESNG_RS03060 or ESNG_RS00885 or ESNG_RS02775 or WP_000646083.1 or ESNG_RS11665 or WP_001058802.1 or ESNG_RS04965 or ESNG_RS08545 or WP_000108052.1 or WP_000108050.1 | -